AGORA2 Escherichia coli O10K5LH4 str ATCC 23506: Citric acid cycle
Organism: Escherichia coli O10K5LH4 str ATCC 23506
24 reactions and 36 genes.

reaction | equation | compartment | EC | gene rule | PMID
aconitase (half-reaction A, Citrate hydro-lyase) | Citrate ⇌ cis-Aconitate + H2O | cytosol | 4.2.1.3 | ECK5_RS07635 or (ECK5_RS09070 and ECK5_RS09070) | -
aconitase (half-reaction B, Isocitrate hydro-lyase) | cis-Aconitate + H2O ⇌ Isocitrate | cytosol | 4.2.1.3 | ECK5_RS07635 or (ECK5_RS09070 and ECK5_RS09070) | -
isocitrate dehydrogenase NAD irreversible | Isocitrate + NAD+ → 2-Oxoglutarate + CO2 + NADH | cytosol | - | - | -
2-oxoglutarate dehydrogenase | 2-Oxoglutarate + H+ + Thiamine diphosphate → 3-Carboxy-1-hydroxypropyl-ThPP + CO2 | cytosol | 1.2.4.2 | 1246623.3.1639_11.peg or 1246623.3.1640_12.peg or 1246623.3.3354_13.peg | -
3-Carboxy-1-hydroxypropyl-ThPP:lipoamide | 3-Carboxy-1-hydroxypropyl-ThPP + lipoamide ⇌ S-Succinyldihydrolipoamide + Thiamine diphosphate | cytosol | 1.2.4.2 | 1246623.3.1639_11.peg or 1246623.3.1640_12.peg or 1246623.3.3354_13.peg | -
Isocitrate Dehydrogenase (NADP) | Isocitrate + NADP+ → 2-Oxoglutarate + CO2 + NADPH | cytosol | 1.1.1.42 | 1246623.3.789_7.peg | -
Isocitrate lyase | Isocitrate → glyoxylate + Succinate | cytosol | 4.1.3.1 | 1246623.3.4948_41.peg | -
succinate dehydrogenase | FAD + Succinate → FADH2 + Fumarate | cytosol | - | - | -
fumarate reductase | Fumarate + Menaquinol 8 → Menaquinone 8 + Succinate | cytosol | 1.3.99.1 | 1246623.3.610_24.peg or 1246623.3.611_26.peg | -
succinate dehydrogenase (irreversible) (menaquinone8) | Menaquinone 8 + Succinate → Fumarate + Menaquinol 8 | cytosol | - | 1246623.3.1634_29.peg or 1246623.3.1635_33.peg | -
fumarate reductase | 2-Demethylmenaquinol 8 + Fumarate → 2-Demethylmenaquinone 8 + Succinate | cytosol | 1.3.99.1 | 1246623.3.610_24.peg or 1246623.3.611_26.peg | -
succinate dehydrogenase (irreversible) | Ubiquinone-8 + Succinate → Fumarate + Ubiquinol-8 | cytosol | 1.3.5.2 | 1246623.3.1634_29.peg or 1246623.3.1635_33.peg | -
fumarate reductase | Fumarate + Ubiquinol-8 → Ubiquinone-8 + Succinate | cytosol | 1.3.99.1 | - | -
succinyl-CoA synthetase (ADP-forming) | ATP + CoA + Succinate ⇌ ADP + phosphate + Succinyl-CoA | cytosol | 6.2.1.5 | 1246623.3.1641_21.peg or 1246623.3.1642_20.peg | -
succinyl-CoA:enzyme N6-(dihydrolipoyl)lysine S-succinyltransferase, irreversible | dihydrolipoamide + Succinyl-CoA → S-Succinyldihydrolipoamide + CoA | cytosol | - | 1246623.3.1639_11.peg or 1246623.3.1640_12.peg or 1246623.3.3354_13.peg | -
Fumarase | Fumarate + H2O ⇌ L-malate | cytosol | 4.2.1.2 | 1246623.3.2600_36.peg or 1246623.3.2601_34.peg or 1246623.3.4006_35.peg or 1246623.3.626_36.peg | -
(S)-Malate:FAD oxidoreductase, irreversible | FAD + L-malate → FADH2 + Oxaloacetate | cytosol | - | ECK5_RS16075 or WP_000758077.1 | -
Malate Dehydrogenase | L-malate + NAD+ ⇌ H+ + NADH + Oxaloacetate | cytosol | 1.1.1.299, 1.1.1.37 | 1246623.3.2379_38.peg | -
ITP oxaloacetate carboxy lyase adding ITP phosphoenolpyruvate forming, irreversible | ITP(3-) + Oxaloacetate → CO2 + IDP(3-) + Phosphoenolpyruvate | cytosol | - | ECK5_RS01650 | -
Oxaloacetate synthase, reversible | Citrate + CoA + H+ ⇌ Acetyl-CoA + H2O + Oxaloacetate | cytosol | 2.3.3.1, 2.3.3.3, 4.1.3.7 | 1246623.3.1633.peg | -
phosphoenolpyruvate carboxykinase | ATP + Oxaloacetate → ADP + CO2 + Phosphoenolpyruvate | cytosol | 4.1.1.49 | ECK5_RS08240 | -
malic enzyme (NAD) | L-malate + NAD+ → CO2 + NADH + Pyruvate | cytosol | 1.1.1.38 | WP_000433476.1 or ECK5_RS09975 | -
Citrate Lyase | Citrate → Acetate + Oxaloacetate | cytosol | 4.1.3.6 | ECK5_RS00940 or ECK5_RS00945 or ECK5_RS00935 | -
succinate dehyrdogenase | FADH2 + Ubiquinone-8 ⇌ FAD + Ubiquinol-8 | cytosol | 1.3.99.1 | ((ECK5_RS13195 or ECK5_RS15500 or WP_000775540.1 or ECK5_RS20330) and (ECK5_RS20325 or ECK5_RS15495)) or ECK5_RS23980 or ECK5_RS15505 | -